Citrate cycle (TCA cycle) - Acinetobacter baumannii AB307-0294
KEGG pathway abb00020
Organism: Acinetobacter baumannii AB307-0294 (Prokaryotes > Bacteria > other Gammaproteobacteria > Acinetobacter)
Projected from a reference pathway through KEGG orthologs, so not all of it need apply to this organism.
Class: Metabolism > Carbohydrate metabolism

The citrate cycle (TCA cycle, Krebs cycle) is an important aerobic pathway for the final steps of the oxidation of carbohydrates and fatty acids. The cycle starts with acetyl-CoA, the activated form of acetate, derived from glycolysis and pyruvate oxidation for carbohydrates and from beta oxidation of fatty acids. The two-carbon acetyl group in acetyl-CoA is transferred to the four-carbon compound of oxaloacetate to form the six-carbon compound of citrate. In a series of reactions two carbons in citrate are oxidized to CO2 and the reaction pathway supplies NADH for use in the oxidative phosphorylation and other metabolic processes. The pathway also supplies important precursor metabolites including 2-oxoglutarate. At the end of the cycle the remaining four-carbon part is transformed back to oxaloacetate. According to the genome sequence data, many organisms seem to lack genes for the full cycle, but contain genes for specific segments.

Citrate cycle (TCA cycle, Krebs cycle) (module M00009, complete in this genome):
(1) Acetyl-CoA + Oxaloacetate <=> Citrate. Citrate + CoA <=> Acetyl-CoA + H2O + Oxaloacetate (R00351, EC 2.3.3.1, 2.3.3.5). Catalysed by citrate synthase: gltA (ABBFA_00755); 2-methylcitrate synthase: prpC (ABBFA_03406).
(2) Citrate <=> Isocitrate. Citrate <=> cis-Aconitate + H2O (R01325, EC 4.2.1.3). Catalysed by aconitate hydratase: acnA_1 (ABBFA_02976); aconitate hydratase 2 / 2-methylisocitrate dehydratase: acnB (ABBFA_01318). Then: Isocitrate <=> cis-Aconitate + H2O (R01900, EC 4.2.1.3). Catalysed by aconitate hydratase: acnA_1; aconitate hydratase 2 / 2-methylisocitrate dehydratase: acnB. Alternatively: Citrate <=> Isocitrate (R01324, EC 4.2.1.3). Catalysed by aconitate hydratase: acnA_1; aconitate hydratase 2 / 2-methylisocitrate dehydratase: acnB.
(3) Isocitrate => 2-Oxoglutarate. Isocitrate + NADP+ <=> Oxalosuccinate + NADPH + H+ (R01899, EC 1.1.1.42). Catalysed by isocitrate dehydrogenase: icd_1 (ABBFA_00957), icd_2 (ABBFA_00959). Then: Oxalosuccinate <=> 2-Oxoglutarate + CO2 (R00268, EC 1.1.1.42). Catalysed by isocitrate dehydrogenase: icd_1, icd_2. Alternatively: Isocitrate + NADP+ <=> 2-Oxoglutarate + CO2 + NADPH + H+ (R00267, EC 1.1.1.42). Catalysed by isocitrate dehydrogenase: icd_1, icd_2.
(4) 2-Oxoglutarate + Enzyme N6-(lipoyl)lysine => [Dihydrolipoyllysine-residue succinyltransferase] S-succinyldihydrolipoyllysine. 2-Oxoglutarate + Thiamin diphosphate <=> 3-Carboxy-1-hydroxypropyl-ThPP + CO2 (R00621, EC 1.2.4.2). Catalysed by 2-oxoglutarate dehydrogenase E1 component: sucA (ABBFA_00760). Then: 3-Carboxy-1-hydroxypropyl-ThPP + Enzyme N6-(lipoyl)lysine <=> [Dihydrolipoyllysine-residue succinyltransferase] S-succinyldihydrolipoyllysine + Thiamin diphosphate (R03316, EC 1.2.4.2). Catalysed by 2-oxoglutarate dehydrogenase E1 component: sucA. Alternatively: 2-Oxoglutarate + Enzyme N6-(lipoyl)lysine <=> [Dihydrolipoyllysine-residue succinyltransferase] S-succinyldihydrolipoyllysine + CO2 (R01700, EC 1.2.4.2). Catalysed by 2-oxoglutarate dehydrogenase E1 component: sucA.
(5) [Dihydrolipoyllysine-residue succinyltransferase] S-succinyldihydrolipoyllysine <=> Succinyl-CoA + Enzyme N6-(dihydrolipoyl)lysine. Succinyl-CoA + Enzyme N6-(dihydrolipoyl)lysine <=> CoA + [Dihydrolipoyllysine-residue succinyltransferase] S-succinyldihydrolipoyllysine (R02570, EC 2.3.1.61). Catalysed by 2-oxoglutarate dehydrogenase E2 component (dihydrolipoamide succinyltransferase): sucB (ABBFA_00761).
(6) Enzyme N6-(dihydrolipoyl)lysine <=> Enzyme N6-(lipoyl)lysine. Enzyme N6-(dihydrolipoyl)lysine + NAD+ <=> Enzyme N6-(lipoyl)lysine + NADH + H+ (R07618, EC 1.8.1.4). Catalysed by dihydrolipoyl dehydrogenase: pdhD (ABBFA_00533), lpdG (ABBFA_00762), ABBFA_01768.
(7) Succinyl-CoA <=> Succinate. ATP + Succinate + CoA <=> ADP + Orthophosphate + Succinyl-CoA (R00405, EC 6.2.1.5). Catalysed by succinyl-CoA synthetase alpha subunit: sucD (ABBFA_00764); succinyl-CoA synthetase beta subunit: sucC (ABBFA_00763). Alternatively: Succinyl-CoA + Acetate <=> Acetyl-CoA + Succinate (R10343, EC 2.8.3.18). Catalysed by succinyl-CoA:acetate CoA-transferase: cat1 (ABBFA_00284).
(8) Succinate <=> Fumarate. Quinone + Succinate <=> Hydroquinone + Fumarate (R02164, EC 1.3.5.1). Catalysed by succinate dehydrogenase flavoprotein subunit: sdhA_1 (ABBFA_00758); succinate dehydrogenase iron-sulfur subunit: sdhB (ABBFA_00759); succinate dehydrogenase cytochrome b subunit: sdhC (ABBFA_00756); succinate dehydrogenase membrane anchor subunit: sdhD (ABBFA_00757).
(9) Fumarate <=> (S)-Malate. (S)-Malate <=> Fumarate + H2O (R01082, EC 4.2.1.2). Catalysed by fumarate hydratase, class I: fumB (ABBFA_03027); fumarate hydratase, class II: fumC (ABBFA_01439).
(10) (S)-Malate => Oxaloacetate. (S)-Malate + NAD+ <=> Oxaloacetate + NADH + H+ (R00342, EC 1.1.1.37). Catalysed by malate dehydrogenase: mdh_1 (ABBFA_00494). Alternatively: (S)-Malate + Quinone <=> Oxaloacetate + Hydroquinone (R00361, EC 1.1.5.4). Catalysed by malate dehydrogenase (quinone): mqo (ABBFA_02662).

Pyruvate oxidation, pyruvate => acetyl-CoA (module M00307, complete in this genome):
(1) Pyruvate + Thiamin diphosphate => 2-(alpha-Hydroxyethyl)thiamine diphosphate. Pyruvate + Thiamin diphosphate <=> 2-(alpha-Hydroxyethyl)thiamine diphosphate + CO2 (R00014, EC 1.2.4.1). Catalysed by pyruvate dehydrogenase E1 component: aceE (ABBFA_00151).
(2) 2-(alpha-Hydroxyethyl)thiamine diphosphate + Enzyme N6-(lipoyl)lysine <=> [Dihydrolipoyllysine-residue acetyltransferase] S-acetyldihydrolipoyllysine + Thiamin diphosphate (R03270, EC 1.2.4.1). Catalysed by pyruvate dehydrogenase E1 component: aceE.
(3) [Dihydrolipoyllysine-residue acetyltransferase] S-acetyldihydrolipoyllysine <=> Acetyl-CoA + Enzyme N6-(dihydrolipoyl)lysine. Acetyl-CoA + Enzyme N6-(dihydrolipoyl)lysine <=> CoA + [Dihydrolipoyllysine-residue acetyltransferase] S-acetyldihydrolipoyllysine (R02569, EC 2.3.1.12). Catalysed by pyruvate dehydrogenase E2 component (dihydrolipoyllysine-residue acetyltransferase): ABBFA_00152, pdhC (ABBFA_01769).
* Alternative to steps 1-3: Pyruvate => Acetyl-CoA. Pyruvate + CoA + NAD+ <=> Acetyl-CoA + CO2 + NADH + H+ (R00209, EC 1.2.1.104). Catalysed by pyruvate dehydrogenase E1 component: aceE; dihydrolipoyl dehydrogenase: pdhD, lpdG, ABBFA_01768; pyruvate dehydrogenase E2 component (dihydrolipoyllysine-residue acetyltransferase): ABBFA_00152, pdhC.
(4) Enzyme N6-(dihydrolipoyl)lysine <=> Enzyme N6-(lipoyl)lysine. Reaction R07618 (pdhD, lpdG, ABBFA_01768), as in step 6 of module M00009.

Further reactions:
* Oxaloacetate => Phosphoenolpyruvate. GTP + Oxaloacetate <=> GDP + Phosphoenolpyruvate + CO2 (R00431, EC 4.1.1.32). Catalysed by phosphoenolpyruvate carboxykinase (GTP): pckG (ABBFA_00799).
* Oxaloacetate => Phosphoenolpyruvate. ITP + Oxaloacetate <=> IDP + Phosphoenolpyruvate + CO2 (R00726, EC 4.1.1.32). Catalysed by phosphoenolpyruvate carboxykinase (GTP): pckG.

Modules complete in this genome:
* Citrate cycle, first carbon oxidation, oxaloacetate => 2-oxoglutarate (M00010)
* Citrate cycle, second carbon oxidation, 2-oxoglutarate => oxaloacetate (M00011)
* Gluconeogenesis, oxaloacetate => fructose-6P (M00003)
* Citrate cycle (TCA cycle, Krebs cycle) (M00009)
* Pyruvate oxidation, pyruvate => acetyl-CoA (M00307)
* Methylcitrate cycle (M00982)
